Pentose phosphate pathway in Pyrococcus furiosus (strain ATCC 43587 / DSM 3638 / JCM 8422 / Vc1)
Subsystem of Path2Models BMID000000141276, a genome-scale metabolic model of Pyrococcus furiosus (strain ATCC 43587 / DSM 3638 / JCM 8422 / Vc1). It holds 21 reactions and 19 genes.
The model assigns no subsystems; reactions are grouped by the KEGG pathway of their KEGG reaction, so a group may be only a fragment of its pathway. Arrows are two-way because the pipeline did not curate directions.

reaction | equation | compartment | EC | gene rule | PMID
MNXR2184_i: D-fructose-1,6-bisphosphate D-glyceraldehyde-3-phosphate-lyase (glycerone-phosphate-forming) | D-fructofuranose 1,6-bisphosphate(4-) <=> D-glyceraldehyde 3-phosphate + glycerone phosphate | intracellular | 4.1.2.13 | fbp or fba | -
MNXR6972_i: D-glyceraldehyde 3-phosphate:NADP+ oxidoreductase | H2O + NADP(+) + D-glyceraldehyde 3-phosphate <=> 2 H(+) + 3-phospho-D-glycerate + NADPH | intracellular | 1.2.1.9 | gapN or aor or gor or for or PF_RS09905 | -
MNXR56324_i: Sedoheptulose-7-phosphate:D-glyceraldehyde-3-phosphate glycolaldehyde transferase | sedoheptulose 7-phosphate(2-) + D-glyceraldehyde 3-phosphate <=> D-xylulose 5-phosphate(2-) + D-ribose 5-phosphate | intracellular | 2.2.1.1 | PF_RS08525 or PF_RS08530 | -
MNXR55861_i: ATP:D-ribose-5-phosphate diphosphotransferase | H(+) + AMP + 5-phosphoribosyl diphosphate <=> ATP + D-ribose 5-phosphate | intracellular | 2.7.6.1 | PF_RS01195 | -
MNXR57089_i: ATP:D-ribose 5-phosphotransferase | H(+) + ADP + D-ribose 5-phosphate <=> ATP + beta-D-ribose | intracellular | 2.7.1.15 | PF_RS09525 | -
MNXR55894_i: D-ribose-5-phosphate aldose-ketose-isomerase | D-ribulose 5-phosphate(2-) <=> D-ribose 5-phosphate | intracellular | 5.3.1.20, 5.3.1.6 | rpiA | -
MNXR55844_i: D-Ribose 1,5-phosphomutase | alpha-D-ribose 1-phosphate(2-) <=> D-ribose 5-phosphate | intracellular | 5.4.2.2, 5.4.2.7 | glmM | -
MNXR35646_i: D-Fructose 6-phosphate:D-glyceraldehyde-3-phosphate glycolaldehyde transferase | D-xylulose 5-phosphate(2-) + D-erythrose 4-phosphate(2-) <=> D-glyceraldehyde 3-phosphate + beta-D-fructofuranose 6-phosphate(2-) | intracellular | 2.2.1.1 | PF_RS08525 or PF_RS08530 | -
MNXR39683_i: D-Fructose-1,6-bisphosphate 1-phosphohydrolase | H2O + D-fructofuranose 1,6-bisphosphate(4-) <=> beta-D-fructofuranose 6-phosphate(2-) + phosphate | intracellular | 3.1.3.11 | fbp or PF_RS01590 or pfkC | -
MNXR35757_i: alpha-D-Glucose 6-phosphate ketol-isomerase | beta-D-fructofuranose 6-phosphate(2-) <=> alpha-D-glucose 6-phosphate(2-) | intracellular | 5.3.1.9 | pgiA | -
MNXR6501_i: alpha-D-Glucose 6-phosphate ketol-isomerase | alpha-D-glucose 6-phosphate(2-) <=> beta-D-glucose 6-phosphate(2-) | intracellular | 5.1.3.15, 5.3.1.9 | pgiA | -
MNXR39702_i: ADP:D-fructose-6-phosphate 1-phosphotransferase | H(+) + AMP + D-fructofuranose 1,6-bisphosphate(4-) <=> ADP + beta-D-fructofuranose 6-phosphate(2-) | intracellular | 2.7.1.146 | PF_RS01590 or pfkC or fbp | -
MNXR36673_i: D-arabino-hex-3-ulose-6-phosphate isomerase | beta-D-fructofuranose 6-phosphate(2-) <=> D-arabino-hex-3-ulose 6-phosphate(2-) | intracellular | 5.3.1.27 | hxlAB | -
MNXR5933_i: D-arabino-hex-3-ulose-6-phosphate formaldehyde-lyase (D-ribulose-5-phosphate-forming) | D-ribulose 5-phosphate(2-) + formaldehyde <=> D-arabino-hex-3-ulose 6-phosphate(2-) | intracellular | 4.1.2.-, 4.1.2.43 | hxlAB | -
MNXR39694_i: ATP:D-fructose-6-phosphate 1-phosphotransferase | H(+) + D-fructofuranose 1,6-bisphosphate(4-) + ADP <=> ATP + beta-D-fructofuranose 6-phosphate(2-) | intracellular | 2.7.1.11 | PF_RS01590 or fbp or pfkC | -
MNXR34453_i: R02750 | H(+) + 2-deoxy-D-ribofuranose 5-phosphate(2-) + ADP <=> ATP + Deoxyribose | intracellular | 2.7.1.15 | PF_RS09525 | -
MNXR2757_i: ATP:(R)-glycerate 2-phosphotransferase | H(+) + 2-phospho-D-glycerate + ADP <=> D-glycerate + ATP | intracellular | 2.7.1.165, 2.7.1.31 | PF_RS00125 | -
MNXR18225_i: glyceraldehyde ferredoxin oxidoreductase | H(+) + reduced ferredoxin + D-glycerate <=> oxidized ferredoxin + H2O + D-glyceraldehyde | intracellular | 1.2.7.5 | aor or for or PF_RS09905 | -
MNXR14840_i: beta-D-Glucose:NAD+ 1-oxoreductase | H(+) + NADH(2-) + D-glucono-1,5-lactone <=> beta-D-glucose + NAD(+) | intracellular | 1.1.1.118, 1.1.1.47 | PF_RS09360 | -
MNXR6068_i: beta-D-Glucose:NADP+ 1-oxoreductase | H(+) + D-glucono-1,5-lactone + NADPH <=> beta-D-glucose + NADP(+) | intracellular | 1.1.1.119, 1.1.1.47 | PF_RS09360 | -
MNXR6933_i: beta-D-Glucose:oxygen 1-oxidoreductase | beta-D-glucose + dioxygen <=> hydrogen peroxide + D-glucono-1,5-lactone | intracellular | 1.1.3.4, 1.1.3.5 | PF_RS09360 | -

Genes: fbp, fba, PF_RS01590, pfkC, pgiA, gapN, aor, gor, for, PF_RS09905, PF_RS09525, PF_RS01195, PF_RS08525, PF_RS08530, rpiA, PF_RS09360, glmM, PF_RS00125, hxlAB